Pathway: 2-Oxocarboxylic acid metabolism - Paenibacillus kribbensis
KEGG pathway pkb01210
Organism: Paenibacillus kribbensis (Prokaryotes > Bacteria > Bacilli > Paenibacillus)
Derived from the reference map by orthology, which does not show that the pathway is active here.
Class: Pathway map

2-Oxocarboxylic acids, also called 2-oxo acids and alpha-keto acids, are the most elementary set of metabolites that includes pyruvate (2-oxopropanoate), 2-oxobutanoate, oxaloacetate (2-oxosuccinate) and 2-oxoglutarate. This diagram illustrates the architecture of chain extension and modification reaction modules for 2-oxocarboxylic acids. The chain extension module RM001 is a tricarboxylic pathway where acetyl-CoA derived carbon is used to extend the chain length by one. The chain modification modules RM002 (including RM032) and RM033, together with a reductive amination step (RC00006 or RC00036), generate basic and branched-chain amino acids, respectively. The modification module RM030 is used in the biosynthesis of glucosinolates, a class of plant secondary metabolites, for conversion to oxime followed by addition of thio-glucose moiety. Furthermore, the chain extension from 2-oxoadipate to 2-oxosuberate is followed by coenzyme B biosynthesis in methonogenic archaea.

## Valine/isoleucine biosynthesis, pyruvate => valine / 2-oxobutanoate => isoleucine (module M00019, complete in this genome)
1) Pyruvate => (S)-2-Acetolactate. (S)-2-Acetolactate + CO2 <=> 2 Pyruvate (R00226, EC 2.2.1.6). Catalysed by acetolactate synthase I/II/III large subunit: B4V02_14590, B4V02_17800, B4V02_24835; acetolactate synthase I/III small subunit: B4V02_17795.
2) (S)-2-Acetolactate <=> 3-Hydroxy-3-methyl-2-oxobutanoic acid (R05071, EC 1.1.1.86). Catalysed by ketol-acid reductoisomerase: B4V02_17790.
3) 3-Hydroxy-3-methyl-2-oxobutanoic acid => (R)-2,3-Dihydroxy-3-methylbutanoate. (R)-2,3-Dihydroxy-3-methylbutanoate + NADP+ <=> 3-Hydroxy-3-methyl-2-oxobutanoic acid + NADPH + H+ (R04440, EC 1.1.1.86). Catalysed by ketol-acid reductoisomerase: B4V02_17790.
* Alternative to steps 2-3: (S)-2-Acetolactate => (R)-2,3-Dihydroxy-3-methylbutanoate. (R)-2,3-Dihydroxy-3-methylbutanoate + NADP+ <=> (S)-2-Acetolactate + NADPH + H+ (R04439, EC 1.1.1.86). Catalysed by ketol-acid reductoisomerase: B4V02_17790.
4) (R)-2,3-Dihydroxy-3-methylbutanoate => 3-Methyl-2-oxobutanoic acid. (R)-2,3-Dihydroxy-3-methylbutanoate <=> 3-Methyl-2-oxobutanoic acid + H2O (R04441, EC 4.2.1.9). Catalysed by dihydroxy-acid dehydratase: B4V02_06605.
5) 3-Methyl-2-oxobutanoic acid <=> L-Valine. L-Valine + 2-Oxoglutarate <=> 3-Methyl-2-oxobutanoic acid + L-Glutamate (R01214, EC 2.6.1.42). Catalysed by branched-chain amino acid aminotransferase: B4V02_06085.
6) New starting compound: 2-Oxobutanoate => (S)-2-Aceto-2-hydroxybutanoate. Pyruvate + 2-Oxobutanoate <=> (S)-2-Aceto-2-hydroxybutanoate + CO2 (R08648, EC 2.2.1.6). Catalysed by acetolactate synthase I/II/III large subunit: B4V02_14590, B4V02_17800, B4V02_24835; acetolactate synthase I/III small subunit: B4V02_17795.
7) (S)-2-Aceto-2-hydroxybutanoate <=> (R)-3-Hydroxy-3-methyl-2-oxopentanoate (R05069, EC 1.1.1.86). Catalysed by ketol-acid reductoisomerase: B4V02_17790.
8) (R)-3-Hydroxy-3-methyl-2-oxopentanoate => (R)-2,3-Dihydroxy-3-methylpentanoate. (R)-2,3-Dihydroxy-3-methylpentanoate + NADP+ <=> (R)-3-Hydroxy-3-methyl-2-oxopentanoate + NADPH + H+ (R05068, EC 1.1.1.86). Catalysed by ketol-acid reductoisomerase: B4V02_17790.
9) (R)-2,3-Dihydroxy-3-methylpentanoate => (S)-3-Methyl-2-oxopentanoic acid. (R)-2,3-Dihydroxy-3-methylpentanoate <=> (S)-3-Methyl-2-oxopentanoic acid + H2O (R05070, EC 4.2.1.9). Catalysed by dihydroxy-acid dehydratase: B4V02_06605.
10) (S)-3-Methyl-2-oxopentanoic acid <=> L-Isoleucine. L-Isoleucine + 2-Oxoglutarate <=> (S)-3-Methyl-2-oxopentanoic acid + L-Glutamate (R02199, EC 2.6.1.42). Catalysed by branched-chain amino acid aminotransferase: B4V02_06085.

## Citrate cycle, first carbon oxidation, oxaloacetate => 2-oxoglutarate (module M00010, complete in this genome)
1) Oxaloacetate + Acetyl-CoA => Citrate. Citrate + CoA <=> Acetyl-CoA + H2O + Oxaloacetate (R00351, EC 2.3.3.1). Catalysed by citrate synthase: B4V02_17025.
2) Citrate => Isocitrate. Citrate <=> cis-Aconitate + H2O (R01325, EC 4.2.1.3). Catalysed by aconitate hydratase: B4V02_21430. Then: Isocitrate <=> cis-Aconitate + H2O (R01900, EC 4.2.1.3). Catalysed by aconitate hydratase: B4V02_21430. Alternatively: Citrate <=> Isocitrate (R01324, EC 4.2.1.3). Catalysed by aconitate hydratase: B4V02_21430.
3) Isocitrate => 2-Oxoglutarate. Isocitrate + NADP+ <=> Oxalosuccinate + NADPH + H+ (R01899, EC 1.1.1.42). Catalysed by isocitrate dehydrogenase: B4V02_17020. Then: Oxalosuccinate <=> 2-Oxoglutarate + CO2 (R00268, EC 1.1.1.42). Catalysed by isocitrate dehydrogenase: B4V02_17020. Alternatively: Isocitrate + NADP+ <=> 2-Oxoglutarate + CO2 + NADPH + H+ (R00267, EC 1.1.1.42). Catalysed by isocitrate dehydrogenase: B4V02_17020.

## Ornithine biosynthesis, glutamate => ornithine (module M00028, complete in this genome)
1) L-Glutamate => N-Acetyl-L-glutamate. Acetyl-CoA + L-Glutamate <=> CoA + N-Acetyl-L-glutamate (R00259, EC 2.3.1.1). Catalysed by amino-acid N-acetyltransferase: B4V02_08310; glutamate N-acetyltransferase / amino-acid N-acetyltransferase: B4V02_02360; N-acetylglutamate synthase: B4V02_05515.
2) N-Acetyl-L-glutamate => N-Acetyl-L-glutamate 5-phosphate. ATP + N-Acetyl-L-glutamate <=> ADP + N-Acetyl-L-glutamate 5-phosphate (R02649, EC 2.7.2.8). Catalysed by acetylglutamate kinase: B4V02_02365.
3) N-Acetyl-L-glutamate 5-phosphate => N-Acetyl-L-glutamate 5-semialdehyde. N-Acetyl-L-glutamate 5-semialdehyde + Orthophosphate + NADP+ <=> N-Acetyl-L-glutamate 5-phosphate + NADPH + H+ (R03443, EC 1.2.1.38). Catalysed by N-acetyl-gamma-glutamyl-phosphate reductase: B4V02_02355.
4) N-Acetyl-L-glutamate 5-semialdehyde => N-Acetylornithine. N-Acetylornithine + 2-Oxoglutarate <=> N-Acetyl-L-glutamate 5-semialdehyde + L-Glutamate (R02283, EC 2.6.1.11). Catalysed by acetylornithine/N-succinyldiaminopimelate aminotransferase: B4V02_02370.
5) N-Acetylornithine => L-Ornithine. N-Acetylornithine + L-Glutamate <=> L-Ornithine + N-Acetyl-L-glutamate (R02282, EC 2.3.1.35). Catalysed by glutamate N-acetyltransferase / amino-acid N-acetyltransferase: B4V02_02360.

## Leucine biosynthesis, 2-oxoisovalerate => 2-oxoisocaproate (module M00432, complete in this genome)
1) 3-Methyl-2-oxobutanoic acid + Acetyl-CoA => alpha-Isopropylmalate. alpha-Isopropylmalate + CoA <=> Acetyl-CoA + 3-Methyl-2-oxobutanoic acid + H2O (R01213, EC 2.3.3.13). Catalysed by 2-isopropylmalate synthase: B4V02_11890, B4V02_16255, B4V02_17785.
2) alpha-Isopropylmalate => (2R,3S)-3-Isopropylmalate. alpha-Isopropylmalate <=> 2-Isopropylmaleate + H2O (R03968, EC 4.2.1.33). Catalysed by 3-isopropylmalate/(R)-2-methylmalate dehydratase large subunit: B4V02_10920; 3-isopropylmalate/(R)-2-methylmalate dehydratase small subunit: B4V02_10925. Then: (2R,3S)-3-Isopropylmalate <=> 2-Isopropylmaleate + H2O (R04001, EC 4.2.1.33). Catalysed by 3-isopropylmalate/(R)-2-methylmalate dehydratase large subunit: B4V02_10920; 3-isopropylmalate/(R)-2-methylmalate dehydratase small subunit: B4V02_10925.
3) (2R,3S)-3-Isopropylmalate => 4-Methyl-2-oxopentanoate. (2R,3S)-3-Isopropylmalate + NAD+ <=> (2S)-2-Isopropyl-3-oxosuccinate + NADH + H+ (R04426, EC 1.1.1.85). Catalysed by 3-isopropylmalate dehydrogenase: B4V02_17780. Then: 4-Methyl-2-oxopentanoate + CO2 <=> (2S)-2-Isopropyl-3-oxosuccinate (R01652). Non-enzymatic.

## Ectoine biosynthesis, aspartate => ectoine (module M00033, partly present)
1) L-Aspartate => 4-Phospho-L-aspartate. ATP + L-Aspartate <=> ADP + 4-Phospho-L-aspartate (R00480, EC 2.7.2.4). Catalysed by aspartate kinase: B4V02_09970, B4V02_15055.
2) 4-Phospho-L-aspartate => L-Aspartate 4-semialdehyde. L-Aspartate 4-semialdehyde + Orthophosphate + NADP+ <=> 4-Phospho-L-aspartate + NADPH + H+ (R02291, EC 1.2.1.11). Catalysed by aspartate-semialdehyde dehydrogenase: B4V02_15060.
3) L-Aspartate 4-semialdehyde => L-2,4-Diaminobutanoate. L-Glutamate + L-Aspartate 4-semialdehyde <=> 2-Oxoglutarate + L-2,4-Diaminobutanoate (R06977, EC 2.6.1.76). Catalysed by diaminobutyrate-2-oxoglutarate transaminase: B4V02_13330, B4V02_14055.
4) L-2,4-Diaminobutanoate => N(gamma)-Acetyldiaminobutyrate. Reaction R06978. No gene is listed for this step.
5) N(gamma)-Acetyldiaminobutyrate => Ectoine. Reaction R06979. No gene is listed for this step.

## Isoleucine biosynthesis, pyruvate => 2-oxobutanoate (module M00535, partly present)
1) Pyruvate => (R)-2-Methylmalate. Reaction R07399. No gene is listed for this step.
2) (R)-2-Methylmalate => 2-Methylmaleate. (R)-2-Methylmalate <=> 2-Methylmaleate + H2O (R03896, EC 4.2.1.35). Catalysed by 3-isopropylmalate/(R)-2-methylmalate dehydratase large subunit: B4V02_10920; 3-isopropylmalate/(R)-2-methylmalate dehydratase small subunit: B4V02_10925.
3) 2-Methylmaleate => D-erythro-3-Methylmalate. 2-Methylmaleate + H2O <=> D-erythro-3-Methylmalate (R03898, EC 4.2.1.35). Catalysed by 3-isopropylmalate/(R)-2-methylmalate dehydratase large subunit: B4V02_10920; 3-isopropylmalate/(R)-2-methylmalate dehydratase small subunit: B4V02_10925.
4) D-erythro-3-Methylmalate => 2-Oxobutanoate. 2-Oxobutanoate + CO2 + NADH + H+ <=> D-erythro-3-Methylmalate + NAD+ (R00994, EC 1.1.1.85). Catalysed by 3-isopropylmalate dehydrogenase: B4V02_17780.

## Further reactions
* Links 2-Oxoglutarate + L-Phenylalanine and L-Glutamate + Phenylpyruvate. L-Phenylalanine + 2-Oxoglutarate <=> Phenylpyruvate + L-Glutamate (R00694, EC 2.6.1.1). Catalysed by aspartate aminotransferase: B4V02_12655.
* Links 2-Oxoglutarate + L-Tyrosine and L-Glutamate + 3-(4-Hydroxyphenyl)pyruvate. L-Tyrosine + 2-Oxoglutarate <=> 3-(4-Hydroxyphenyl)pyruvate + L-Glutamate (R00734, EC 2.6.1.1). Catalysed by aspartate aminotransferase: B4V02_12655.
* 2-Oxoglutarate => Succinyl-CoA. 2-Oxoglutarate + CoA + NAD+ <=> Succinyl-CoA + CO2 + NADH + H+ (R08549, EC 1.2.1.105). Catalysed by 2-oxoglutarate dehydrogenase E1 component: B4V02_17905; dihydrolipoyl dehydrogenase: B4V02_10135, B4V02_11520, B4V02_16840; 2-oxoglutarate dehydrogenase E2 component (dihydrolipoamide succinyltransferase): B4V02_17900.
* 2-Oxoadipate => Glutaryl-CoA. 2-Oxoadipate + CoA + NAD+ <=> Glutaryl-CoA + CO2 + NADH + H+ (R01933, EC 1.2.1.-). Catalysed by dihydrolipoyl dehydrogenase: B4V02_10135, B4V02_11520, B4V02_16840; 2-oxoglutarate dehydrogenase E2 component (dihydrolipoamide succinyltransferase): B4V02_17900.
* 2-Oxoadipate <=> L-2-Aminoadipate. L-2-Aminoadipate + 2-Oxoglutarate <=> 2-Oxoadipate + L-Glutamate (R01939, EC 2.6.1.39). Catalysed by 2-aminoadipate transaminase: B4V02_08555, B4V02_17505.
* Pyruvate => Acetyl-CoA. Pyruvate + CoA + NAD+ <=> Acetyl-CoA + CO2 + NADH + H+ (R00209, EC 1.2.1.104). Catalysed by pyruvate dehydrogenase E1 component subunit alpha: B4V02_11505; pyruvate dehydrogenase E1 component subunit beta: B4V02_11510; dihydrolipoyl dehydrogenase: B4V02_10135, B4V02_11520, B4V02_16840; pyruvate dehydrogenase E2 component (dihydrolipoyllysine-residue acetyltransferase): B4V02_11515.
* Pyruvate => Acetyl-CoA. 2 Reduced ferredoxin + Acetyl-CoA + CO2 + 2 H+ <=> 2 Oxidized ferredoxin + Pyruvate + CoA (R01196, EC 1.2.7.1). Catalysed by pyruvate ferredoxin oxidoreductase alpha subunit: B4V02_10260; pyruvate ferredoxin oxidoreductase gamma subunit: B4V02_10255.
* (S)-2-Acetolactate => (R)-Acetoin. (S)-2-Acetolactate <=> (R)-Acetoin + CO2 (R02948, EC 4.1.1.5). Catalysed by acetolactate decarboxylase: B4V02_14595.
* 3-Methyl-2-oxobutanoic acid => 2-Methylpropanoyl-CoA. 3-Methyl-2-oxobutanoic acid + CoA + NAD+ <=> 2-Methylpropanoyl-CoA + CO2 + NADH + H+ (R01210, EC 1.2.1.25). Catalysed by 2-oxoisovalerate dehydrogenase E1 component subunit alpha: B4V02_10140; 2-oxoisovalerate dehydrogenase E1 component subunit beta: B4V02_10145; dihydrolipoyl dehydrogenase: B4V02_10135, B4V02_11520, B4V02_16840; 2-oxoisovalerate dehydrogenase E2 component (dihydrolipoyl transacylase): B4V02_10150.
* 2-Oxobutanoate => Propanoyl-CoA. 2 Oxidized ferredoxin + 2-Oxobutanoate + CoA <=> 2 Reduced ferredoxin + Propanoyl-CoA + CO2 + 2 H+ (R01199, EC 1.2.7.1). Catalysed by pyruvate ferredoxin oxidoreductase alpha subunit: B4V02_10260; pyruvate ferredoxin oxidoreductase gamma subunit: B4V02_10255.
* 2-Oxobutanoate <=> (S)-2-Aminobutanoate. (S)-2-Aminobutanoate + 2-Oxoglutarate <=> 2-Oxobutanoate + L-Glutamate (R10991, EC 2.6.1.42). Catalysed by branched-chain amino acid aminotransferase: B4V02_06085.
* (S)-3-Methyl-2-oxopentanoic acid => (S)-2-Methylbutanoyl-CoA. (S)-3-Methyl-2-oxopentanoic acid + CoA + NAD+ <=> (S)-2-Methylbutanoyl-CoA + CO2 + NADH + H+ (R03171, EC 1.2.1.25). Catalysed by 2-oxoisovalerate dehydrogenase E1 component subunit alpha: B4V02_10140; 2-oxoisovalerate dehydrogenase E1 component subunit beta: B4V02_10145; dihydrolipoyl dehydrogenase: B4V02_10135, B4V02_11520, B4V02_16840; 2-oxoisovalerate dehydrogenase E2 component (dihydrolipoyl transacylase): B4V02_10150.
* Oxaloacetate <=> L-Aspartate. L-Aspartate + 2-Oxoglutarate <=> Oxaloacetate + L-Glutamate (R00355, EC 2.6.1.1). Catalysed by aspartate aminotransferase: B4V02_12655.
* alpha-Isopropylmalate => (2R,3S)-3-Isopropylmalate. (2R,3S)-3-Isopropylmalate <=> alpha-Isopropylmalate (R10170, EC 4.2.1.33). Catalysed by 3-isopropylmalate/(R)-2-methylmalate dehydratase large subunit: B4V02_10920; 3-isopropylmalate/(R)-2-methylmalate dehydratase small subunit: B4V02_10925.
* (2R,3S)-3-Isopropylmalate => 4-Methyl-2-oxopentanoate. (2R,3S)-3-Isopropylmalate + NAD+ <=> 4-Methyl-2-oxopentanoate + CO2 + NADH + H+ (R10052, EC 1.1.1.85). Catalysed by 3-isopropylmalate dehydrogenase: B4V02_17780.
* 4-Methyl-2-oxopentanoate <=> L-Leucine. L-Leucine + 2-Oxoglutarate <=> 4-Methyl-2-oxopentanoate + L-Glutamate (R01090, EC 2.6.1.42). Catalysed by branched-chain amino acid aminotransferase: B4V02_06085.
* 4-Methyl-2-oxopentanoate => 3-Methylbutanoyl-CoA. 4-Methyl-2-oxopentanoate + CoA + NAD+ <=> 3-Methylbutanoyl-CoA + CO2 + NADH + H+ (R01651, EC 1.2.1.25). Catalysed by 2-oxoisovalerate dehydrogenase E1 component subunit alpha: B4V02_10140; 2-oxoisovalerate dehydrogenase E1 component subunit beta: B4V02_10145; dihydrolipoyl dehydrogenase: B4V02_10135, B4V02_11520, B4V02_16840; 2-oxoisovalerate dehydrogenase E2 component (dihydrolipoyl transacylase): B4V02_10150.
* L-Alanine <=> Pyruvate. L-Alanine + Glyoxylate <=> Pyruvate + Glycine (R00369, EC 2.6.1.-). Catalysed by 2-aminoadipate transaminase: B4V02_08555, B4V02_17505.
* 2-(2'-Methylthio)ethylmalic acid <=> 3-(2'-Methylthio)ethylmalic acid (R08620, EC 4.2.1.170). Catalysed by 3-isopropylmalate/(R)-2-methylmalate dehydratase large subunit: B4V02_10920.
* Links 2-Oxo-5-methylthiopentanoic acid and Homomethionine. 2-Oxo-5-methylthiopentanoic acid + L-Amino acid <=> Homomethionine + 2-Oxo acid (R08622, EC 2.6.1.-). Catalysed by branched-chain amino acid aminotransferase: B4V02_06085.
* 2-(3'-Methylthio)propylmalic acid <=> 3-(3'-Methylthio)propylmalic acid (R08624, EC 4.2.1.170). Catalysed by 3-isopropylmalate/(R)-2-methylmalate dehydratase large subunit: B4V02_10920.
* Links 2-Oxo-6-methylthiohexanoic acid and Dihomomethionine. 2-Oxo-6-methylthiohexanoic acid + L-Amino acid <=> Dihomomethionine + 2-Oxo acid (R08626, EC 2.6.1.-). Catalysed by branched-chain amino acid aminotransferase: B4V02_06085.
* 2-(4'-Methylthio)butylmalic acid <=> 3-(4'-Methylthio)butylmalic acid (R08628, EC 4.2.1.170). Catalysed by 3-isopropylmalate/(R)-2-methylmalate dehydratase large subunit: B4V02_10920.
* 2-(5'-Methylthio)pentylmalic acid <=> 3-(5'-Methylthio)pentylmalic acid (R08634, EC 4.2.1.170). Catalysed by 3-isopropylmalate/(R)-2-methylmalate dehydratase large subunit: B4V02_10920.
* 2-(6'-Methylthio)hexylmalic acid <=> 3-(6'-Methylthio)hexylmalic acid (R08641, EC 4.2.1.170). Catalysed by 3-isopropylmalate/(R)-2-methylmalate dehydratase large subunit: B4V02_10920.
* 2-(7'-Methylthio)heptylmalic acid <=> 3-(7'-Methylthio)heptylmalic acid (R08645, EC 4.2.1.170). Catalysed by 3-isopropylmalate/(R)-2-methylmalate dehydratase large subunit: B4V02_10920.

## Modules complete in this genome
* Valine/isoleucine biosynthesis, pyruvate => valine / 2-oxobutanoate => isoleucine (M00019)
* Ornithine biosynthesis, glutamate => ornithine (M00028)
* Citrate cycle, first carbon oxidation, oxaloacetate => 2-oxoglutarate (M00010)
* Citrate cycle, second carbon oxidation, 2-oxoglutarate => oxaloacetate (M00011)
* Leucine biosynthesis, 2-oxoisovalerate => 2-oxoisocaproate (M00432)
* Pyruvate oxidation, pyruvate => acetyl-CoA (M00307)

## Related pathways
* Citrate cycle (TCA cycle); Arginine biosynthesis; Alanine, aspartate and glutamate metabolism; Glycine, serine and threonine metabolism; Cysteine and methionine metabolism; Valine, leucine and isoleucine biosynthesis; Lysine biosynthesis; Lysine degradation; Pyruvate metabolism; Propanoate metabolism; Methane metabolism
